One subsystem of AGORA2 Escherichia coli KTE90, a genome-scale metabolic model of Escherichia coli KTE90, version 2.01: 4 reactions and 6 genes.

reaction | equation | compartment | EC | gene rule | PMID
Adenine Phosphoribosyltransferase | Adenine + 5-Phospho-alpha-D-ribose 1-diphosphate → AMP + Diphosphate | cytosol | 2.4.2.7, 2.4.2.8 | WP_000127356.1 or WGU_RS19620 | -
Guanine Phosphoribosyltransferase | Guanine + 5-Phospho-alpha-D-ribose 1-diphosphate → GMP + Diphosphate | cytosol | 2.4.2.22, 2.4.2.7, 2.4.2.8 | WGU_RS21860 or WGU_RS21090 | -
Hypoxanthine Phosphoribosyltransferase (Hypoxanthine) | Hypoxanthine + 5-Phospho-alpha-D-ribose 1-diphosphate → IMP + Diphosphate | cytosol | 2.4.2.8 | WGU_RS21860 | -
uracil phosphoribosyltransferase | 5-Phospho-alpha-D-ribose 1-diphosphate + uracil → Diphosphate + UMP | cytosol | 2.4.2.9 | (WGU_RS09115 or WP_001295473.1) and unknown gene | -

Genes: WP_000127356.1, WGU_RS19620, WGU_RS21860, WGU_RS21090, WGU_RS09115, WP_001295473.1

Subsystem: Nucleotide salvage pathway